One subsystem of EMBL GEMs Pseudoramibacter alactolyticus ATCC 23263, a genome-scale metabolic model of Pseudoramibacter alactolyticus ATCC 23263: 6 reactions and 5 genes.
The model file names no subsystems; reactions are grouped by the subsystem or pathway that their identifiers have in BiGG, VMH, KEGG or MetaCyc, so a group may be only a fragment of its pathway.

1. Folate reductase, EC 1.5.1.3
   NADPH + Folate -> 7,8-Dihydrofolate + NADP+  (cytosol)
   Genes: HMPREF0721_RS09870

2. Formate-tetrahydrofolate ligase, EC 6.3.4.3
   ATP + Formate + 5,6,7,8-Tetrahydrofolate -> 10-Formyltetrahydrofolate + ADP + Phosphate  (cytosol)
   Genes: HMPREF0721_RS01545

3. Methenyltetrahydrofolate cyclohydrolase, EC 3.5.4.9
   H2O + 5,10-Methenyltetrahydrofolate <-> 10-Formyltetrahydrofolate + H+  (cytosol)
   Genes: HMPREF0721_RS01550 or HMPREF0721_RS01555

4. Glycolaldehyde dehydrogenase, EC 1.2.1.21
   Glycolaldehyde + H2O + NAD+ -> Glycolate + 2 H+ + NADH  (cytosol)

5. Methylenetetrahydrofolate dehydrogenase (NADP), EC 1.5.1.5
   5,10-Methylenetetrahydrofolate + NADP+ <-> 5,10-Methenyltetrahydrofolate + NADPH  (cytosol)
   Genes: HMPREF0721_RS01555

6. 5 10 methylenetetrahydrofolatereductase  NADPH, EC 1.5.1.20
   2 H+ + 5,10-Methylenetetrahydrofolate + NADPH -> 5-Methyltetrahydrofolate + NADP+  (cytosol)
   Genes: HMPREF0721_RS08270

Genes: HMPREF0721_RS09870, HMPREF0721_RS01545, HMPREF0721_RS01550, HMPREF0721_RS01555, HMPREF0721_RS08270

Subsystem: Folate Metabolism